One subsystem of AGORA2 Enterococcus faecalis T11, a genome-scale metabolic model of Enterococcus faecalis T11, version 2.01: 7 reactions and 13 genes.

reaction | equation | compartment | EC | gene rule | PMID
3, 4-Dihydroxyphenylethyleneglycol:NAD+ Oxidoreductase | 3,4-Dihydroxymandelaldehyde + H+ + NADH <-> 3,4-Dihydroxyphenylethyleneglycol + NAD+ | cytosol | 1.1.1.1 | EFMG_RS07415 or EFMG_RS11900 or EFMG_RS12805 or WP_002369360.1 or WP_002367445.1 | -
3-Hydroxy-L-Tyrosine Carboxy-Lyase | L-dopa + H+ -> CO2 + Dopamine | cytosol | 4.1.1.28 | 565640.5.485.peg | -
prephenate dehydrogenase | NAD+ + Prephenate -> 3-(4-hydroxyphenyl)pyruvate + CO2 + NADH | cytosol | 1.3.1.12 | 565640.5.2390_15.peg | -
Tyrosine Transaminase | 2-Oxoglutarate + L-tyrosine <-> 3-(4-hydroxyphenyl)pyruvate + L-glutamate | cytosol | 2.6.1.1, 2.6.1.5, 2.6.1.57, 2.6.1.9 | 565640.5.1587_21.peg or 565640.5.721_21.peg or 565640.5.980_21.peg | -
PrephenateNADP+ oxidoreductase(decarboxylating) | NADP+ + Prephenate -> 3-(4-hydroxyphenyl)pyruvate + CO2 + NADPH | cytosol | 1.3.1.13 | EFMG_RS11570 or WP_002379446.1 | -
ATP:[protein]-L-tyrosine O-phosphotransferase (receptor-type) | ATP + H+ + Protein tyrosine <-> Protein Tyrosine Phosphate + ADP | cytosol | - | WP_002408850.1 | -
L-Tyrosine Carboxy-Lyase | H+ + L-tyrosine -> CO2 + Tyramine | cytosol | 4.1.1.25, 4.1.1.28 | 565640.5.485.peg | -

Genes: EFMG_RS07415, EFMG_RS11900, EFMG_RS12805, WP_002369360.1, WP_002367445.1, 565640.5.485.peg, 565640.5.2390_15.peg, EFMG_RS11570, WP_002379446.1, WP_002408850.1, 565640.5.1587_21.peg, 565640.5.721_21.peg, 565640.5.980_21.peg

Subsystem: Tyrosine metabolism